A KEGG organism pathway
Organism: Pseudomonas aeruginosa B136-33 (Prokaryotes > Bacteria > other Gammaproteobacteria > Pseudomonas)
Projected from a reference pathway through KEGG orthologs, so not all of it need apply to this organism.

## Reaction sequence 1
1. L-Valine <=> 3-Methyl-2-oxobutanoic acid. L-Valine + 2-Oxoglutarate <=> 3-Methyl-2-oxobutanoic acid + L-Glutamate (R01214, EC 2.6.1.42). Catalysed by branched-chain amino acid aminotransferase: G655_26415.
2. 3-Methyl-2-oxobutanoic acid => 2-Dehydropantoate. 5,10-Methylenetetrahydrofolate + 3-Methyl-2-oxobutanoic acid + H2O <=> Tetrahydrofolate + 2-Dehydropantoate (R01226, EC 2.1.2.11). Catalysed by 3-methyl-2-oxobutanoate hydroxymethyltransferase: panB (G655_17220), panB (G655_24925).
3. 2-Dehydropantoate <=> (R)-Pantoate. (R)-Pantoate + NADP+ <=> 2-Dehydropantoate + NADPH + H+ (R02472, EC 1.1.1.169). Catalysed by 2-dehydropantoate 2-reductase: G655_16410, G655_22615.
4. New starting compound: L-Aspartate => beta-Alanine. L-Aspartate <=> beta-Alanine + CO2 (R00489, EC 4.1.1.11). Catalysed by aspartate 1-decarboxylase: G655_24935.
5. (R)-Pantoate + beta-Alanine => Pantothenate. ATP + (R)-Pantoate + beta-Alanine <=> AMP + Diphosphate + Pantothenate (R02473, EC 6.3.2.1). Catalysed by pantoate--beta-alanine ligase: panC (G655_24930).

## Reaction sequence 2
1. Pantothenate => D-4'-Phosphopantothenate. ATP + Pantothenate <=> ADP + D-4'-Phosphopantothenate (R03018, EC 2.7.1.33). Catalysed by type III pantothenate kinase: G655_03305.
2. D-4'-Phosphopantothenate => (R)-4'-Phosphopantothenoyl-L-cysteine. CTP + D-4'-Phosphopantothenate + L-Cysteine <=> CMP + Diphosphate + (R)-4'-Phosphopantothenoyl-L-cysteine (R04231, EC 6.3.2.5). Catalysed by phosphopantothenoylcysteine decarboxylase / phosphopantothenate---cysteine ligase: G655_28000.
3. (R)-4'-Phosphopantothenoyl-L-cysteine => Pantetheine 4'-phosphate. (R)-4'-Phosphopantothenoyl-L-cysteine <=> Pantetheine 4'-phosphate + CO2 (R03269, EC 4.1.1.36). Catalysed by phosphopantothenoylcysteine decarboxylase / phosphopantothenate---cysteine ligase: G655_28000.
4. Pantetheine 4'-phosphate <=> Dephospho-CoA. ATP + Pantetheine 4'-phosphate <=> Diphosphate + Dephospho-CoA (R03035, EC 2.7.7.3). Catalysed by pantetheine-phosphate adenylyltransferase: coaD (G655_01845).
5. Dephospho-CoA => CoA. ATP + Dephospho-CoA <=> ADP + CoA (R00130, EC 2.7.1.24). Catalysed by dephospho-CoA kinase: coaE (G655_23280).

## Further reactions
3-Aminopropanal => beta-Alanine. 3-Aminopropanal + NAD+ + H2O <=> beta-Alanine + NADH + H+ (R00904, EC 1.2.1.3). Catalysed by aldehyde dehydrogenase (NAD+): G655_25835.
Pantetheine 4'-phosphate <=> Dephospho-CoA. Dephospho-CoA + H2O <=> Pantetheine 4'-phosphate + AMP (R03036, EC 3.6.1.9). Catalysed by nucleoside triphosphate diphosphatase: mazG (G655_20680).
CoA + Apo-[acyl-carrier protein] => Acyl-carrier protein + Adenosine 3',5'-bisphosphate. CoA + Apo-[acyl-carrier protein] <=> Adenosine 3',5'-bisphosphate + Acyl-carrier protein (R01625, EC 2.7.8.7). Catalysed by enterobactin synthetase component D / holo-[acyl-carrier protein] synthase: G655_19425.
Acyl-carrier protein => Pantetheine 4'-phosphate + Apo-[acyl-carrier protein]. Acyl-carrier protein + H2O <=> Pantetheine 4'-phosphate + Apo-[acyl-carrier protein] (R01623, EC 3.1.4.14). Catalysed by acyl carrier protein phosphodiesterase: G655_22385.
Pyruvate => (S)-2-Acetolactate. (S)-2-Acetolactate + CO2 <=> 2 Pyruvate (R00226, EC 2.2.1.6). Catalysed by acetolactate synthase I/II/III large subunit: G655_03780, G655_14925, G655_18130, G655_24760; acetolactate synthase I/III small subunit: ilvH (G655_24755).
(S)-2-Acetolactate => (R)-2,3-Dihydroxy-3-methylbutanoate. (R)-2,3-Dihydroxy-3-methylbutanoate + NADP+ <=> (S)-2-Acetolactate + NADPH + H+ (R04439, EC 1.1.1.86). Catalysed by ketol-acid reductoisomerase: G655_24750.
(R)-2,3-Dihydroxy-3-methylbutanoate => 3-Methyl-2-oxobutanoic acid. (R)-2,3-Dihydroxy-3-methylbutanoate <=> 3-Methyl-2-oxobutanoic acid + H2O (R04441, EC 4.2.1.9). Catalysed by dihydroxy-acid dehydratase: G655_01790.
5,6-Dihydrouracil => 3-Ureidopropionate. 5,6-Dihydrouracil + H2O <=> 3-Ureidopropionate (R02269, EC 3.5.2.2). Catalysed by dihydropyrimidinase: G655_02245.
3-Ureidopropionate => beta-Alanine. 3-Ureidopropionate + H2O <=> beta-Alanine + CO2 + Ammonia (R00905, EC 3.5.1.6). Catalysed by beta-ureidopropionase / N-carbamoyl-L-amino-acid hydrolase: G655_02255.
Pantetheine => Pantetheine 4'-phosphate. ATP + Pantetheine <=> ADP + Pantetheine 4'-phosphate (R02971, EC 2.7.1.33). Catalysed by type III pantothenate kinase: G655_03305.
N-((R)-Pantothenoyl)-L-cysteine => (R)-4'-Phosphopantothenoyl-L-cysteine. ATP + N-((R)-Pantothenoyl)-L-cysteine <=> ADP + (R)-4'-Phosphopantothenoyl-L-cysteine (R04391, EC 2.7.1.33). Catalysed by type III pantothenate kinase: G655_03305.

## Other genes on the map
/: holo-[acyl-carrier protein] synthase [EC:6.3.2.14 2.7.8.7]
G655_02240: dihydropyrimidine dehydrogenase subunit
G655_02235: dihydropyrimidine dehydrogenase subunit

The pathway described above: Pantothenate and CoA biosynthesis - Pseudomonas aeruginosa B136-33
KEGG pathway psg00770
Class: Metabolism > Metabolism of cofactors and vitamins

## Modules complete in this genome
Valine/isoleucine biosynthesis, pyruvate => valine / 2-oxobutanoate => isoleucine (M00019)
Pyrimidine degradation, uracil => beta-alanine, thymine => 3-aminoisobutanoate (M00046)
Pantothenate biosynthesis, valine/L-aspartate => pantothenate (M00119)
Coenzyme A biosynthesis, pantothenate => CoA (M00120)
